A KEGG organism pathway
Organism: Natrarchaeobaculum sulfurireducens AArc1 (Prokaryotes > Archaea > Methanobacteriota > Natrarchaeobaculum)
The steps and any description are KEGG's general ones. This genome's genes are matched to them by orthology.

[Reactions]
  2,4-Diamino-6-nitrotoluene <=> 2,4-Diamino-6-hydroxylaminotoluene (R08034, EC 1.12.99.6, 1.2.7.1). Catalysed by pyruvate ferredoxin oxidoreductase alpha subunit: AArc1_2071; pyruvate ferredoxin oxidoreductase beta subunit: AArc1_2070; hydrogenase small subunit: AArc1_5125; uptake hydrogenase large subunit: AArc1_5124.

This pathway is Nitrotoluene degradation - Natrarchaeobaculum sulfurireducens AArc1.
KEGG pathway nan00633
Class: Metabolism > Xenobiotics biodegradation and metabolism
